One subsystem of Path2Models BMID000000141933, a genome-scale metabolic model of Escherichia coli O17:K52:H18 (strain UMN026 / ExPEC): 3 reactions and 5 genes.
The model assigns no subsystems; reactions are grouped by the KEGG pathway of their KEGG reaction, so a group may be only a fragment of its pathway. Arrows are two-way because the pipeline did not curate directions.

1. L-lysine carboxy-lyase (cadaverine-forming), EC 4.1.1.18
   H(+) + L-lysinium(1+) ⇌ CO(2) + cadaverine  (intracellular)
   Genes: ECUMN_0183 or ECUMN_4665

2. L-Phenylalanine:2-oxoglutarate aminotransferase, EC 2.6.1.1, 2.6.1.24, 2.6.1.42, 2.6.1.5, 2.6.1.57, 2.6.1.58, 2.6.1.60, 2.6.1.7, 2.6.1.9
   2-oxoglutarate + L-phenylalanine ⇌ keto-phenylpyruvate + L-glutamate  (intracellular)
   Genes: ECUMN_4588 or ECUMN_2363 or ECUMN_1122

3. L-phenylalanine:pyruvate aminotransferase, EC 2.6.1.58
   pyruvate + L-phenylalanine ⇌ keto-phenylpyruvate + L-alanine zwitterion  (intracellular)
   Genes: ECUMN_1122 or ECUMN_2363 or ECUMN_4588

Subsystem: Tropane, piperidine and pyridine alkaloid biosynthesis